Alanine, aspartate and glutamate metabolism in Haemophilus influenzae R2846
Subsystem of 262727.7 (emmamglass/PATHGENN), a genome-scale metabolic model of Haemophilus influenzae R2846. It holds 14 reactions and 13 genes.
The model file names no subsystems; reactions are grouped by the subsystem or pathway that their identifiers have in BiGG, VMH, KEGG or MetaCyc, so a group may be only a fragment of its pathway.
Gene identifiers with a prefix, such as hgn:E6W36_08880, appear to be sequence matches in KEGG and can belong to other species.

- 2-Oxosuccinamate + H2O <-> NH3 + Oxaloacetate in the cytosol. 2-Oxosuccinamate amidohydrolase (EC 3.5.1.-, 3.5.1.3), encoded by hgn:E6W36_08880.
- 2-Oxoglutarate + L-Aspartate <-> L-Glutamate + Oxaloacetate in the cytosol. 2-oxoglutarate-glutamate aminotransferase (EC 2.6.1.1), encoded by hie:R2846_1093.
- L-Alanine + 2-Oxoglutarate <-> Pyruvate + L-Glutamate in the cytosol. ALT (EC 2.6.1.2), encoded by hit:NTHI0395.
- L-Glutamine + D-fructose-6-phosphate <-> L-Glutamate + D-Glucosamine phosphate in the cytosol. Glucosamine--Fructose-6-Phosphate Aminotransferase (Isomerizing) (EC 2.6.1.16), encoded by lgs:LEGAS_1188 or hie:R2846_0151.
- H2O + NADP + L-Glutamate <-> NADPH + NH3 + 2-Oxoglutarate + H+ in the cytosol. Glutamate Dehydrogenase 2 (EC 1.4.1.3, 1.4.1.4), encoded by hie:R2846_0449.
- 2-Oxoglutaramate + H2O <-> 2-Oxoglutarate + NH3 in the cytosol. 2-Oxoglutaramate amidohydrolase (EC 3.5.1.-, 3.5.1.111, 3.5.1.3), encoded by hgn:E6W36_08880.
- ATP + NH3 + L-Glutamate -> ADP + Phosphate + L-Glutamine + H+ in the cytosol. Glutamate-Ammonia Ligase (EC 6.3.1.2), encoded by hie:R2846_1452.
- H2O + L-Glutamine -> NH3 + L-Glutamate in the cytosol. GLUN (EC 3.5.1.2, 3.5.1.38, 6.3.5.4), encoded by haxi:HAALTHF_04080n.
- 1-Pyrroline-5-carboxylate + 2 H2O + NAD -> NADH + L-Glutamate + H+ in the cytosol. (S)-1-Pyrroline-5-Carboxylate:Nad+ Oxidoreductase (EC 1.5.1.12), no gene assigned.
- L-Aspartate <-> NH3 + Fumarate in the cytosol. L-Aspartate ammonia-lyase (EC 3.5.1.38, 4.3.1.1), encoded by hie:R2846_0051.
- L-Argininosuccinate <-> L-Arginine + Fumarate in the cytosol. 2-(Nomega-L-arginino)succinate arginine-lyase (fumarate-forming) (EC 4.3.2.1), encoded by hie:R2846_1516.
- Citrulline + ATP + L-Aspartate -> PPi + AMP + 2 H+ + L-Argininosuccinate in the cytosol. ARGSS (EC 6.3.4.5), encoded by hie:R2846_0667.
- L-Asparagine + H2O -> NH3 + L-Aspartate in the cytosol. ASNN (EC 3.5.1.1, 3.5.1.38), encoded by hie:R2846_1581.
- ATP + NH3 + L-Aspartate -> PPi + AMP + 2 H+ + L-Asparagine in the cytosol. L-Aspartate:ammonia ligase (AMP-forming) (EC 6.3.1.1, 6.3.5.4), encoded by hie:R2846_0020.